One subsystem of Gut microbiome atlas model msp_0377, a genome-scale metabolic model of Bacteroides barnesiae (metagenomic species pangenome msp_0377): 14 reactions.
The model file names no subsystems; reactions are grouped by the subsystem or pathway that their identifiers have in BiGG, VMH, KEGG or MetaCyc, so a group may be only a fragment of its pathway.

- H2O + GTP → Formamidopyrimidine nucleoside triphosphate in the cytosol. GTP 7,8-8,9-dihydrolase (EC 3.5.4.16), no gene assigned.
- H2O + Formamidopyrimidine nucleoside triphosphate ⇌ Formate + H+ + 2,5-Diaminopyrimidine nucleoside triphosphate in the cytosol. Formamidopyrimidine nucleoside triphosphate 7,8-8,9-dihydrolase (EC 3.5.4.16), no gene assigned.
- 2,5-Diaminopyrimidine nucleoside triphosphate ⇌ 2,5-Diamino-6-(5'-triphosphoryl-3',4'-trihydroxy-2'-oxopentyl)- amino-4-oxopyrimidine in the cytosol. GTP 7,8-8,9-dihydrolase (EC 3.5.4.16, 6.-.-.-), no gene assigned.
- 2,5-Diamino-6-(5'-triphosphoryl-3',4'-trihydroxy-2'-oxopentyl)- amino-4-oxopyrimidine → H2O + 7,8-Dihydroneopterin 3'-triphosphate in the cytosol. 2-Amino-4-hydroxy-6-(erythro-1,2,3-trihydroxypropyl) (EC 3.5.4.16), no gene assigned.
- 7,8-Dihydroneopterin 3'-triphosphate ⇌ H+ + Triphosphate + 6-Pyruvoyltetrahydropterin in the cytosol. 2-Amino-4-hydroxy-6-(erythro-1,2,3-trihydroxypropyl) (EC 4.2.3.12), no gene assigned.
- 3 H2O + 7,8-Dihydroneopterin 3'-triphosphate → 3 Phosphate + 3 H+ + Dihydroneopterin in the cytosol. 2-Amino-4-hydroxy-6-(erythro-1,2,3-trihydroxypropyl) (EC 3.1.3.1), no gene assigned.
- Dihydroneopterin ⇌ Glycolaldehyde + 6-hydroxymethyl dihydropterin in the cytosol. 2-Amino-4-hydroxy-6-(D-erythro-1,2,3-trihydroxypropyl)-7,8- (EC 4.1.2.25), no gene assigned.
- ABEE + 6-hydroxymethyl dihydropterin → H2O + Dihydropteroate in the cytosol. 2-Amino-4-hydroxy-6-hydroxymethyl-7,8-dihydropteridine:4- (EC 2.5.1.15), no gene assigned.
- ATP + L-Glutamate + Dihydropteroate → ADP + Phosphate + H+ + Dihydrofolate in the cytosol. 7,8-dihydropteroate:L-glutamate ligase (ADP-forming) (EC 6.3.2.12, 6.3.2.17), no gene assigned.
- ATP + 6-hydroxymethyl dihydropterin → AMP + 2-Amino-4-hydroxy-6-hydroxymethyl-7-8-dihydropteridinediphosphate in the cytosol. ATP:2-amino-4-hydroxy-6-hydroxymethyl-7,8-dihydropteridine (EC 2.7.6.3), no gene assigned.
- ABEE + 2-Amino-4-hydroxy-6-hydroxymethyl-7-8-dihydropteridinediphosphate → PPi + Dihydropteroate in the cytosol. 2-Amino-4-hydroxy-6-hydroxymethyl-7,8-dihydropteridine- (EC 2.5.1.15), no gene assigned.
- ATP + L-Glutamate + Tetrahydrofolate → ADP + Phosphate + H+ + THF-L-glutamate in the cytosol. Tetrahydrofolate:L-glutamate gamma-ligase (ADP-forming) (EC 6.3.2.17), no gene assigned.
- NADH + H+ + Dihydrobiopterin → NAD + Tetrahydrobiopterin in the cytosol. NADH:6,7-dihydropteridine oxidoreductase (EC 1.5.1.34), no gene assigned.
- NADPH + H+ + Dihydrobiopterin → NADP + Tetrahydrobiopterin in the cytosol. NADPH:6,7-dihydropteridine oxidoreductase (EC 1.5.1.34), no gene assigned.

Subsystem: Folate biosynthesis